Vitamin B2 metabolism in Enterococcus faecium F9730129 1
Subsystem of AGORA2 Enterococcus faecium F9730129 1, a genome-scale metabolic model of Enterococcus faecium F9730129 1, version 2.01. It holds 4 reactions and 6 genes.

1. Ferroxidase, EC 1.16.3.1
   4 Fe2+ + 4 H+ + O2 -> 4 Fe3+ + 2 H2O  (cytosol)
   Genes: SMS_RS09730 or SMS_RS10920

2. GTP diphosphokinase, EC 2.7.6.5
   ATP + GTP -> AMP + Guanosine 3-diphosphate 5-triphosphate + H+  (cytosol)
   Genes: (SMS_RS17410 or SMS_RS11505) or SMS_RS11615

3. Riboflavin Kinase, EC 2.7.1.26
   ATP + Riboflavin -> ADP + FMN + H+  (cytosol)
   Genes: 1157479.3.1971_17_19.peg

4. FMN Adenylyltransferase, EC 2.7.7.2
   ATP + FMN + H+ -> FAD + Diphosphate  (cytosol)
   Genes: 1157479.3.1971_17_19.peg